# Cardiolipin Biosynthesis CL(i-12:0/14:0/i-14:0/i-18:0) (SMP0310219)

Organism: Mus musculus
Category: Metabolite Pathway / Metabolic

## Summary
Cardiolipin (CL) is an important component of the inner mitochondrial membrane where it constitutes about 20% of the total lipid composition. It is essential for the optimal function of numerous enzymes that are involved in mitochondrial energy metabolism (Wikipedia). Cardiolipin biosynthesis occurs mainly in the mitochondria, but there also exists an alternative synthesis route for CDP-diacylglycerol that takes place in the endoplasmic reticulum. This second route may supplement this pathway. All membrane-localized enzymes are coloured dark green in the image. First, dihydroxyacetone phosphate (or glycerone phosphate) from glycolysis is used by the cytosolic enzyme glycerol-3-phosphate dehydrogenase [NAD(+)] to synthesize sn-glycerol 3-phosphate. Second, the mitochondrial outer membrane enzyme glycerol-3-phosphate acyltransferase esterifies an acyl-group to the sn-1 position of sn-glycerol 3-phosphate to form 1-acyl-sn-glycerol 3-phosphate (lysophosphatidic acid or LPA). Third, the enzyme 1-acyl-sn-glycerol-3-phosphate acyltransferase converts LPA into phosphatidic acid (PA or 1,2-diacyl-sn-glycerol 3-phosphate) by esterifying an acyl-group to the sn-2 position of the glycerol backbone. PA is then transferred to the inner mitochondrial membrane to continue cardiolipin synthesis. Fourth, magnesium-dependent phosphatidate cytidylyltransferase catalyzes the conversion of PA into CDP-diacylglycerol. Fifth, CDP-diacylglycerol--glycerol-3-phosphate 3-phosphatidyltransferase synthesizes phosphatidylglycerophosphate (PGP). Sixth, phosphatidylglycerophosphatase and protein-tyrosine phosphatase dephosphorylates PGP to form phosphatidylglycerol (PG). Last, cardiolipin synthase catalyzes the synthesis of cardiolipin by transferring a phosphatidyl group from a second CDP-diacylglycerol to PG. It requires a divalent metal cation cofactor.

## Reactions among these elements
1. Dihydroxyacetone phosphate + NADH => Glycerol 3-phosphate + NAD; catalysed by Glycerol-3-phosphate dehydrogenase [NAD(+)], cytoplasmic (Gpd1)
2. Isododecanoyl-CoA + Glycerol 3-phosphate => Coenzyme A + LysoPA(i-12:0/0:0); catalysed by Glycerol-3-phosphate acyltransferase

## Proteins
Glycerol-3-phosphate dehydrogenase [NAD(+)], cytoplasmic (Gpd1, P13707); Glycerol-3-phosphate dehydrogenase [NAD(+)], cytoplasmic (Gpd1, Q5DTS5); 1-Acyl-sn-glycerol-3-phosphate acyltransferase epsilon (Agpat5, Q9D1E8); 1-acyl-sn-glycerol-3-phosphate acyltransferase epsilon (Agpat5, Q8CGN6); Phosphatidate cytidylyltransferase 2 (Cds2, Q99L43); Phosphatidate cytidylyltransferase 2 (Cds2, Q6NSU1); CDP-diacylglycerol--glycerol-3-phosphate 3-phosphatidyltransferase, mitochondrial (Pgs1, Q8BHF7); CDP-diacylglycerol--glycerol-3-phosphate 3-phosphatidyltransferase, mitochondrial (Pgs1, Q8R4R7); Phosphatidylglycerophosphatase and protein-tyrosine phosphatase 1 (Ptpmt1, Q66GT5); Phosphatidylglycerophosphatase and protein-tyrosine phosphatase 1 (Ptpmt1, Q9D622); Glycerol-3-phosphate acyltransferase; Cardiolipin synthase

## Genes in the diagram
Gpam, Crls1

## Metabolites
CDP-DG(i-14:0/i-18:0); Coenzyme A; Cytidine monophosphate; Cytidine triphosphate; Dihydroxyacetone phosphate; Glycerol 3-phosphate; Hydrogen Ion; Isododecanoyl-CoA; LysoPA(i-12:0/0:0); NAD; NADH; PG(16:0/16:0); Phosphate; Pyrophosphate; Tetradecanoyl-CoA ; Water

## References
PMID 3027100, PMID 3755721, PMID 3015943, PMID 1721057, PMID 16682971, PMID 16141072